Pathway: Base excision repair - Mycoplasma putrefaciens Mput9231
KEGG pathway mput03410
Organism: Mycoplasma putrefaciens Mput9231 (Prokaryotes > Bacteria > Mycoplasmatota > Mycoplasma)
Genes are placed on KEGG's reference pathway by orthology. The organism may not use every step.
Only part of this genome's gene assignments is listed here.
Class: Genetic Information Processing > Replication and repair

[Genes]
  nfo (MPUT9231_3140): deoxyribonuclease IV [K01151; EC 3.1.21.2]
  ligA (MPUT9231_0970): DNA ligase (NAD+) [K01972; EC 6.5.1.2]
  polA (MPUT9231_5470): DNA polymerase I [K02335; EC 2.7.7.7]
  ung (MPUT9231_4880): uracil-DNA glycosylase [K03648; EC 3.2.2.27]
  fpg (MPUT9231_5460): formamidopyrimidine-DNA glycosylase [K10563; EC 3.2.2.23, 4.2.99.18]
